Path2Models BMID000000142738: Streptomycin biosynthesis
Organism: Ruminococcus obeum A2-162
6 reactions and 7 genes.
The model assigns no subsystems; reactions are grouped by the KEGG pathway of their KEGG reaction, so a group may be only a fragment of its pathway. Arrows are two-way because the pipeline did not curate directions.

1. ATP:D-glucose 6-phosphotransferase, EC 2.7.1.1, 2.7.1.2
   H(+) + beta-D-glucose 6-phosphate(2-) + ADP ⇌ ATP + D-glucopyranose  (intracellular)
   Genes: CK5_34730

2. dTDP-6-deoxy-L-talose:NADP+ 4-oxidoreductase, EC 1.1.1.133, 1.1.1.134
   H(+) + dTDP-4-dehydro-6-deoxy-L-mannose(2-) + NADPH ⇌ NADP(+) + dTDP-6-deoxy-beta-L-mannose  (intracellular)
   Genes: CK5_19160 or CK5_33730

3. dTDP-4-dehydro-6-deoxy-D-glucose 3,5-epimerase, EC 5.1.3.13
   dTDP-4-dehydro-6-deoxy-L-mannose(2-) ⇌ dTDP-4-dehydro-6-deoxy-alpha-D-glucose  (intracellular)
   Genes: CK5_33670

4. dTDPglucose 4,6-hydro-lyase, EC 4.2.1.46
   H2O + dTDP-4-dehydro-6-deoxy-alpha-D-glucose ⇌ dTDP-alpha-D-glucose  (intracellular)
   Genes: CK5_33640

5. dTTP:alpha-D-glucose-1-phosphate thymidylyltransferase, EC 2.7.7.24, 2.7.7.33
   H(+) + diphosphate(3-) + dTDP-alpha-D-glucose ⇌ H(+) + dTTP(3-) + alpha-D-glucose 1-phosphate(2-)  (intracellular)
   Genes: CK5_33660

6. alpha-D-Glucose 1-phosphate 1,6-phosphomutase, EC 5.4.2.2, 5.4.2.5
   beta-D-glucose 6-phosphate(2-) ⇌ alpha-D-glucose 1-phosphate(2-)  (intracellular)
   Genes: CK5_21180